A KEGG organism pathway
Organism: Shigella flexneri 2457T (serotype 2a) (Prokaryotes > Bacteria > Enterobacteria > Shigella)
Derived from the reference map by orthology, which does not show that the pathway is active here.

[Genes]
* rnc (S2802): RNase III [K03685; EC 3.1.26.3]
* yjeR (S4584): hypothetical protein [K13288; EC 3.1.-.-]

The pathway described above: Ribosome biogenesis in eukaryotes - Shigella flexneri 2457T (serotype 2a)
KEGG pathway sfx03008
Class: Genetic Information Processing > Translation
